# Cardiolipin Biosynthesis CL(14:0/i-14:0/i-16:0/22:0) (SMP0203211, PW204904)

Organism: Homo sapiens
Category: Metabolic

## Description
Cardiolipin (CL) is an important component of the inner mitochondrial membrane where it constitutes about 20% of the total lipid composition. It is essential for the optimal function of numerous enzymes that are involved in mitochondrial energy metabolism (Wikipedia). Cardiolipin biosynthesis occurs mainly in the mitochondria, but there also exists an alternative synthesis route for CDP-diacylglycerol that takes place in the endoplasmic reticulum. This second route may supplement this pathway. All membrane-localized enzymes are coloured dark green in the image. First, dihydroxyacetone phosphate (or glycerone phosphate) from glycolysis is used by the cytosolic enzyme glycerol-3-phosphate dehydrogenase [NAD(+)] to synthesize sn-glycerol 3-phosphate. Second, the mitochondrial outer membrane enzyme glycerol-3-phosphate acyltransferase esterifies an acyl-group to the sn-1 position of sn-glycerol 3-phosphate to form 1-acyl-sn-glycerol 3-phosphate (lysophosphatidic acid or LPA). Third, the enzyme 1-acyl-sn-glycerol-3-phosphate acyltransferase converts LPA into phosphatidic acid (PA or 1,2-diacyl-sn-glycerol 3-phosphate) by esterifying an acyl-group to the sn-2 position of the glycerol backbone. PA is then transferred to the inner mitochondrial membrane to continue cardiolipin synthesis. Fourth, magnesium-dependent phosphatidate cytidylyltransferase catalyzes the conversion of PA into CDP-diacylglycerol. Fifth, CDP-diacylglycerol--glycerol-3-phosphate 3-phosphatidyltransferase synthesizes phosphatidylglycerophosphate (PGP). Sixth, phosphatidylglycerophosphatase and protein-tyrosine phosphatase dephosphorylates PGP to form phosphatidylglycerol (PG). Last, cardiolipin synthase catalyzes the synthesis of cardiolipin by transferring a phosphatidyl group from a second CDP-diacylglycerol to PG. It requires a divalent metal cation cofactor.

## References
PMID 16678169, PMID 21173190, PMID 22409430, PMID 16460752, PMID 24549054, PMID 7772607, PMID 14702039, PMID 17974005